SRR9274711.asm1 (Gibbons-Lab/2021_microbiome_course_data): Reactions with no subsystem
Organism: an organism or community that the file does not name
42 reactions and 26 genes.

1. Aryl alcohol dehydrogenase
   NADH + Phenylacetaldehyde <=> NAD+ + Phenylethyl alcohol  (cytosol)

2. Phosphomethylpyrimidine synthase
   5-amino-1-(5-phospho-D-ribosyl)imidazole + S-Adenosyl-L-methionine => 4-Amino-2-methyl-5-phosphomethylpyrimidine + Carbon monoxide + 5'-Deoxyadenosine + Formate + H+ + L-Methionine  (cytosol)
   Genes: k141_8_14

3. 4-amino-5-hydroxymethyl-2-methylpyrimidine 5-phosphotransferase (ATP)
   4-Amino-2-methyl-5-phosphomethylpyrimidine + ATP => 2-Methyl-4-amino-5-hydroxymethylpyrimidine diphosphate + ADP + H+  (cytosol)

4. Biomass reaction
   0.000223 10-Formyltetrahydrofolate + 0.513689 L-Alanine + 0.000223 S-Adenosyl-L-methionine + 0.295792 L-Arginine + 0.241055 L-Asparagine + 0.241055 L-Aspartate + 54.1248 ATP + 0.005205 Calcium + 0.005205 Chloride + 0.000576 CoA + 0.0001 Co2+ + 0.133508 CTP + 0.000709 Copper + 0.09158 L-Cysteine + 0.026166 DATP + 0.027017 DCTP + 0.027017 DGTP + 0.026166 DTTP + 0.000223 FAD + 0.006715 Fe2+ + 0.007808 Iron (Fe3+) + 0.26316 L-Glutamine + 0.26316 L-Glutamate + 0.612638 Glycine + 0.215096 GTP + 48.6015 H2O + 0.094738 L-Histidine + 0.290529 L-Isoleucine + 0.195193 Potassium + 0.450531 L-Leucine + 0.343161 L-Lysine + 0.153686 L-Methionine + 0.008675 Magnesium + 0.000223 5,10-Methylenetetrahydrofolate + 0.000691 Manganese + 0.0001 Menaquinol 8 + 0.001831 NAD+ + 0.000447 NADP+ + 0.185265 L-Phenylalanine + 0.221055 L-Proline + 0.000223 Pyridoxal 5'-phosphate + 0.000223 Riboflavin C17H20N4O6 + 0.215792 L-Serine + 0.004338 Sulfate + 0.000223 5,6,7,8-Tetrahydrofolate + 0.000223 Thiamine diphosphate + 0.253687 L-Threonine + 0.056843 L-Tryptophan + 0.137896 L-Tyrosine + 0.1 Undecaprenyl-diphospho-N-acetylmuramoyl-(N-acetylglucosamine)-L-ala-D-glu-meso-2,6-diaminopimeloyl-D-ala-D-ala + 0.144104 UTP + 0.423162 L-Valine + 0.000341 Zinc => 53.95 ADP + 53.95 H+ + 53.9457 Phosphate + 0.773903 Diphosphate  (cytosol)

5. Phosphoribosylaminoimidazole carboxylase
   5-amino-1-(5-phospho-D-ribosyl)imidazole + ATP + CO2 + H2O => 5-Carboxyamino-1-(5-phospho-D-ribosyl)imidazole + ADP + 2 H+ + Phosphate  (cytosol)
   Genes: k141_17_151

6. Phosphoribosylaminoimidazole carboxymutase
   5-Carboxyamino-1-(5-phospho-D-ribosyl)imidazole => 5-amino-1-(5-phospho-D-ribosyl)imidazole-4-carboxylate  (cytosol)
   Genes: k141_17_152

7. Anthranilate synthase (NH3)
   Chorismate + Ammonia => Anthranilate + H2O + Pyruvate  (cytosol)
   Genes: k141_14_37 and k141_59_147

8. Pyruvate acetaldehydetransferase (decarboxylating)
   2 H+ + Pyruvate + Thiamine diphosphate => 2-(alpha-Hydroxyethyl)thiamine diphosphate + CO2  (cytosol)
   Genes: k141_25_50 and k141_25_51

9. 2-aceto-2-hydroxybutanoate synthase
   2-(alpha-Hydroxyethyl)thiamine diphosphate + 2-Oxobutanoate => (S)-2-Aceto-2-hydroxybutanoate + H+ + Thiamine diphosphate  (cytosol)
   Genes: k141_25_50 and k141_25_51

10. PDC
   2-(alpha-Hydroxyethyl)thiamine diphosphate <=> Acetaldehyde + Thiamine diphosphate  (cytosol)

11. Acetolactate synthase
   2-(alpha-Hydroxyethyl)thiamine diphosphate + Pyruvate => (S)-2-Acetolactate + H+ + Thiamine diphosphate  (cytosol)
   Genes: k141_25_50 and k141_25_51

12. L-asparaginase
   L-Asparagine + H2O => L-Aspartate + H+ + Ammonia  (cytosol)
   Genes: k141_17_164

13. L-aspartate oxidase (deaminating; oxaloacetate)
   L-Aspartate + H2O + O2 => Hydrogen peroxide + H+ + Ammonia + Oxaloacetate  (cytosol)
   Genes: k141_60_66

14. CTP synthase (NH3)
   ATP + Ammonia + UTP => ADP + CTP + H+ + Phosphate  (cytosol)
   Genes: k141_40_61

15. Cysteine lyase (nadph)
   L-Cysteine + H+ + NADPH => L-Alanine + Hydrogen sulfide + NADP+  (cytosol)
   Genes: k141_40_66

16. FGFT
   N2-Formyl-N1-(5-phospho-D-ribosyl)glycinamide + 2 H+ + 5,6,7,8-Tetrahydrofolate => N1-(5-Phospho-D-ribosyl)glycinamide + H2O + 5,10-Methenyltetrahydrofolate  (cytosol)
   Genes: k141_17_126

17. Aldose 1 epimerase
   D-Galactose <=> Alpha D galactose  (cytosol)

18. Galactokinase
   Alpha D galactose + ATP => ADP + Alpha-D-Galactose 1-phosphate + H+  (cytosol)
   Genes: k141_29_41

19. Glutamine synthetase
   ATP + L-Glutamate + Ammonia => ADP + L-Glutamine + Phosphate  (cytosol)
   Genes: k141_17_99

20. Glutamyl tRNA synthetase
   ATP + L-Glutamate + TRNA (Glu) => AMP + L-Glutamyl-tRNA(Glu) + Diphosphate  (cytosol)
   Genes: k141_10_4

21. Glycine oxidase
   Glycine + H2O + O2 => Glyoxylate + Hydrogen peroxide + H+ + Ammonia  (cytosol)
   Genes: k141_17_78

22. Glutaredoxin reductase, EC 1.8.4.2
   Glutaredoxin (oxidized) + 2 Reduced glutathione => Glutaredoxin (reduced) + Oxidized glutathione  (cytosol)

23. Carboxylic acid dissociation
   H+ + Bicarbonate <=> Carbonic acid  (cytosol)
   Genes: none (spontaneous)

24. Histidinol dehydrogenase
   L-Histidinol + NAD+ => 2 H+ + L-Histidinal + NADH  (cytosol)
   Genes: k141_60_157

25. Histidinal dehydrogenase
   H2O + L-Histidinal + NAD+ => H+ + L-Histidine + NADH  (cytosol)
   Genes: k141_60_157

26. 2C-methyl-D-erythritol 2,4 cyclodiphosphate dehydratase (FRDX)
   2-C-methyl-D-erythritol 2,4-cyclodiphosphate + 2 Reduced ferredoxin + H+ => 2 Oxidized ferredoxin + 1-hydroxy-2-methyl-2-(E)-butenyl 4-diphosphate + H2O  (cytosol)
   Genes: k141_8_31

27. NADH peroxidase, EC 1.11.1.1
   Hydrogen peroxide + H+ + NADH => 2 H2O + NAD+  (cytosol)
   Genes: k141_14_68 or k141_49_25 or (k141_14_67 and k141_14_68)

28. NADH oxidase, EC 1.6.3.1, 1.6.3.3
   H+ + NADH + O2 => Hydrogen peroxide + NAD+  (cytosol)
   Genes: k141_49_25

29. Phosphonate hydrogenase (periplasm)
   H2O + Phosphonate => Hydrogen + Phosphate  (periplasm)
   Genes: k141_10_51

30. L-threonine deaminase
   L-Threonine => 2-Oxobutanoate + H+ + Ammonia  (cytosol)
   Genes: k141_23_14

31. Thiazole phosphate synthesis
   S-Adenosyl-L-methionine + ATP + L-Cysteine + 1-deoxy-D-xylulose 5-phosphate + NADPH + L-Tyrosine => 4-Methyl-5-(2-phosphoethyl)-thiazole + L-Alanine + AMP + CO2 + 4-Cresol + 5'-Deoxyadenosine + 2 H2O + H+ + L-Methionine + NADP+ + Diphosphate  (cytosol)
   Genes: k141_17_78

32. Tryptophan synthase
   C'-(3-Indolyl)-glycerol 3-phosphate => Glyceraldehyde 3-phosphate + Indole  (cytosol)
   Genes: k141_59_78 and k141_59_79

33. Tryptophan synthase
   Indole + L-Serine <=> H2O + L-Tryptophan  (cytosol)
   Genes: k141_59_78 and k141_59_79

34. Aromatic amino acid aminotransferase phenylalanine
   Indolepyruvate + L-Phenylalanine <=> Phenylpyruvate + L-Tryptophan  (cytosol)
   Genes: k141_14_80

35. Aromatic amino acid aminotransferase phenylalanine
   4-Methyl-2-oxopentanoate + L-Phenylalanine <=> L-Leucine + Phenylpyruvate  (cytosol)
   Genes: k141_14_80

36. Aromatic amino acid aminotransferase tryptophan
   4-Methyl-2-oxopentanoate + L-Tryptophan <=> Indolepyruvate + L-Leucine  (cytosol)
   Genes: k141_14_80

37. Aromatic amino acid aminotransferase tryptophan
   (S)-3-Methyl-2-oxopentanoate + L-Tryptophan <=> L-Isoleucine + Indolepyruvate  (cytosol)
   Genes: k141_14_80

38. Aromatic amino acid aminotransferase phenylalanine
   (S)-3-Methyl-2-oxopentanoate + L-Phenylalanine <=> L-Isoleucine + Phenylpyruvate  (cytosol)
   Genes: k141_14_80

39. Aromatic amino acid aminotransferase tyrosine
   (S)-3-Methyl-2-oxopentanoate + L-Tyrosine <=> 3-(4-Hydroxyphenyl)pyruvate + L-Isoleucine  (cytosol)
   Genes: k141_14_80

40. Aromatic amino acid aminotransferase tyrosine
   4-Methyl-2-oxopentanoate + L-Tyrosine <=> 3-(4-Hydroxyphenyl)pyruvate + L-Leucine  (cytosol)
   Genes: k141_14_80

41. Aromatic amino acid aminotransferase tyrosine
   Phenylpyruvate + L-Tyrosine <=> 3-(4-Hydroxyphenyl)pyruvate + L-Phenylalanine  (cytosol)
   Genes: k141_14_80

42. Aromatic amino acid aminotransferase tyrosine
   Indolepyruvate + L-Tyrosine <=> 3-(4-Hydroxyphenyl)pyruvate + L-Tryptophan  (cytosol)
   Genes: k141_14_80

Genes: k141_25_50, k141_25_51, k141_8_14, k141_17_151, k141_17_152, k141_14_37, k141_59_147, k141_17_164, k141_60_66, k141_40_61, k141_40_66, k141_17_126, k141_29_41, k141_17_99, k141_10_4, k141_17_78, k141_60_157, k141_8_31, k141_14_68, k141_49_25, k141_14_67, k141_10_51, k141_23_14, k141_59_78, k141_59_79, k141_14_80